Polyprenyl Metabolism in an organism or community that the file does not name
Subsystem of SRR9205753.asm1 (Gibbons-Lab/2021_microbiome_course_data), a genome-scale metabolic model of an organism or community that the file does not name. It holds 8 reactions and 3 genes.
The model file names no subsystems; reactions are grouped by the subsystem or pathway that their identifiers have in BiGG, VMH, KEGG or MetaCyc, so a group may be only a fragment of its pathway.

1. HMEDS
   2-C-methyl-D-erythritol 2,4-cyclodiphosphate + 2 Reduced ferredoxin → 2 Oxidized ferredoxin + H2O + Hmbpp c  (cytosol)
   Genes: k141_121_78

2. HMEDR
   2 H+ + Hmbpp c + Nicotinamide adenine dinucleotide - reduced → H2O + Isopentenyl diphosphate + Nicotinamide adenine dinucleotide  (cytosol)

3. DCPDPS
   Farnesyl diphosphate + 7 Isopentenyl diphosphate → (E,E,E,E,E,E,E,Z,Z) Decaprenyl diphosphate + 7 Diphosphate  (cytosol)
   MetaNetX MNXR97190

4. UDPDPS2
   (E,E,E,E,E,E,E,Z,Z) Decaprenyl diphosphate + Isopentenyl diphosphate + H+ → Diphosphate + Undecaprenyl diphosphate  (cytosol)
   Genes: k141_124_371
   MetaNetX MNXR105053

5. Decaprenyl synthase (DPPS), EC 2.5.1.91
   Farnesyl diphosphate + 7 Isopentenyl diphosphate → All trans Decaprenyl diphosphate + 7 Diphosphate  (cytosol)
   Genes: k141_121_289 or k141_124_371
   Rhea 27802, 27803; KEGG R09249; MetaNetX MNXR97778

6. Undecaprenyl-diphosphate synthase (UDPDPS)
   All trans Decaprenyl diphosphate + Isopentenyl diphosphate + H+ → Diphosphate + Undecaprenyl diphosphate  (cytosol)
   Genes: k141_124_371
   MetaNetX MNXR105052

7. IPDPUDCT
   Geranylgeranyl diphosphate + 7 Isopentenyl diphosphate + H+ → 7 Diphosphate + Undecaprenyl diphosphate  (cytosol)
   Genes: k141_124_371

8. 2C-methyl-D-erythritol 2,4 cyclodiphosphate dehydratase (MECDPDH)
   2-C-methyl-D-erythritol 2,4-cyclodiphosphate + H+ → 1-hydroxy-2-methyl-2-(E)-butenyl 4-diphosphate + H2O  (cytosol)
   Genes: k141_121_78
   MetaNetX MNXR101447